One subsystem of KBase model GCF_000265465.1, a genome-scale metabolic model of Ornithobacterium rhinotracheale DSM 15997: 16 reactions and 18 genes.
The model file names no subsystems; reactions are grouped by the subsystem or pathway that their identifiers have in BiGG, VMH, KEGG or MetaCyc, so a group may be only a fragment of its pathway.

reaction | equation | compartment | EC | gene rule | PMID
ATP:oxaloacetate carboxy-lyase (transphosphorylating;phosphoenolpyruvate-forming) | ATP + Oxaloacetate <-> ADP + CO2 + Phosphoenolpyruvate | cytosol | 4.1.1.49 | pckA [ORNRH_RS06145] | -
ATP:pyruvate 2-O-phosphotransferase | ATP + Pyruvate <-> ADP + Phosphoenolpyruvate + H+ | cytosol | 2.7.1.40 | pyk [ORNRH_RS06120] | -
2-phospho-D-glycerate hydro-lyase (phosphoenolpyruvate-forming) | 2-Phospho-D-glycerate <-> H2O + Phosphoenolpyruvate | cytosol | 4.2.1.11 | eno [ORNRH_RS02175] | -
D-Glyceraldehyde-3-phosphate:NAD+ oxidoreductase(phosphorylating) | NAD + Phosphate + Glyceraldehyde3-phosphate <-> NADH + H+ + 1,3-Bisphospho-D-glycerate | cytosol | 1.2.1.12, 1.2.1.59 | gap [ORNRH_RS00960] | -
ATP:3-phospho-D-glycerate 1-phosphotransferase | ATP + 3-Phosphoglycerate <-> ADP + 1,3-Bisphospho-D-glycerate | cytosol | 2.7.2.3 | ORNRH_RS05235 | -
D-glyceraldehyde-3-phosphate aldose-ketose-isomerase | Glyceraldehyde3-phosphate <-> Glycerone-phosphate | cytosol | 5.3.1.1 | tpiA [ORNRH_RS07160] | -
glycogen synthase (ADPGlc) | ADPglucose + glycogen(n-1) <-> ADP + Glycogen | cytosol | 2.4.1.21 | ORNRH_RS11355 | -
acetyl-CoA:enzyme N6-(dihydrolipoyl)lysine S-acetyltransferase | Acetyl-CoA + Dihydrolipoamide <-> CoA + S-Acetyldihydrolipoamide | cytosol | 2.3.1.12 | ORNRH_RS09295 | -
2-(alpha-Hydroxyethyl)thiamine diphosphate:lipoamide | Lipoamide + 2-Hydroxyethyl-ThPP <-> TPP + S-Acetyldihydrolipoamide | cytosol | 1.2.4.1 | ORNRH_RS09630 and pdhA [ORNRH_RS09290] | -
pyruvate:thiamin diphosphate acetaldehydetransferase (decarboxylating) | Pyruvate + TPP + H+ -> CO2 + 2-Hydroxyethyl-ThPP | cytosol | 1.2.4.1, 2.2.1.6, 4.1.1.1 | (ilvN [ORNRH_RS07635] and ilvB [ORNRH_RS07630]) or (ORNRH_RS09630 and pdhA [ORNRH_RS09290]) | -
2-Phospho-D-glycerate 2,3-phosphomutase | 2-Phospho-D-glycerate <-> 3-Phosphoglycerate | cytosol | 5.4.2.1, 5.4.2.11, 5.4.2.12 | ORNRH_RS07010 or gpmI [ORNRH_RS08990] | -
alpha-D-Glucose 6-phosphate ketol-isomerase | D-glucose-6-phosphate <-> beta-D-Glucose 6-phosphate | cytosol | 5.1.3.15, 5.3.1.9 | pgi [ORNRH_RS05370] | -
beta-D-Glucose 6-phosphate ketol-isomerase | beta-D-Glucose 6-phosphate <-> D-fructose-6-phosphate | cytosol | 5.3.1.9 | pgi [ORNRH_RS05370] | -
ATP:beta-D-glucose 6-phosphotransferase | ATP + beta-D-Glucose <-> ADP + H+ + beta-D-Glucose 6-phosphate | cytosol | 2.7.1.1, 2.7.1.2 | ORNRH_RS00470 | -
D-glucose 1-epimerase | D-Glucose <-> beta-D-Glucose | cytosol | 5.1.3.3 | ORNRH_RS06235 and ORNRH_RS10025 | -
alpha-D-Glucose 1-phosphate 1,6-phosphomutase | D-glucose-6-phosphate -> Glucose-1-phosphate | cytosol | 5.4.2.2, 5.4.2.5 | - | -

Genes: pckA, ORNRH_RS09630, pdhA, pyk, gap, pgi, tpiA, ORNRH_RS11355, ORNRH_RS09295, ORNRH_RS00470, ORNRH_RS05235, ORNRH_RS07010, gpmI, ilvN, ilvB, eno, ORNRH_RS06235, ORNRH_RS10025

Subsystem: Glycolysis / Gluconeogenesis